Fatty acid degradation in Saccharomyces cerevisiae
Subsystem of Lahtvee2016 - Automatically generated model for S. cerevisiae - osmo200_3 (BioModels MODEL1511100011), a genome-scale metabolic model of Saccharomyces cerevisiae. It holds 3 reactions.

reaction | equation | compartment | EC | gene rule | PMID
POX1_1_OLD: Acyl-coenzyme A oxidase | octadecanoyl-CoA + O2 → hydrogen peroxide + trans-2-C18-CoA | cytosol | 1.3.3.6 | - | -
POX1_2_OLD: Acyl-coenzyme A oxidase | palmitoyl-CoA + O2 → hydrogen peroxide + trans-2-C16-CoA | cytosol | 1.3.3.6 | - | -
POX1_3_OLD: Acyl-coenzyme A oxidase | myristoyl-CoA + O2 → hydrogen peroxide + trans-2-C14-CoA | cytosol | 1.3.3.6 | - | -